One subsystem of AGORA2 Blautia producta DSM 2950, a genome-scale metabolic model of Blautia producta DSM 2950, version 2.01: 18 reactions and 5 genes.

1. Hydrolysis of L-alanyl-L-aspartate, EC 3.4.11.23
   L-alanyl-L-aspartate + Water <=> L-alanine + L-aspartate  (cytosol)
   Genes: (g.29565.CDS.3968 or g.29565.CDS.4711) or (g.29565.CDS.5415 or g.29565.CDS.3708) or g.29565.CDS.3227

2. Hydrolysis of L-alanyl-L-glutamine, EC 3.4.11.23
   L-alanyl-L-glutamine + Water <=> L-alanine + L-glutamine  (cytosol)
   Genes: (g.29565.CDS.3968 or g.29565.CDS.4711) or (g.29565.CDS.5415 or g.29565.CDS.3708) or g.29565.CDS.3227

3. Hydrolysis of L-alanyl-L-glutamate, EC 3.4.11.23
   L-alanyl-L-glutamate + Water <=> L-alanine + L-glutamate  (cytosol)
   Genes: (g.29565.CDS.3968 or g.29565.CDS.4711) or (g.29565.CDS.5415 or g.29565.CDS.3708) or g.29565.CDS.3227

4. Hydrolysis of L-alanylglycine, EC 3.4.11.23
   L-alanylglycine + Water <=> L-alanine + Glycine  (cytosol)
   Genes: (g.29565.CDS.3968 or g.29565.CDS.4711) or (g.29565.CDS.5415 or g.29565.CDS.3708) or g.29565.CDS.3227

5. Hydrolysis of L-alanyl-L-histidine, EC 3.4.11.23
   L-alanyl-L-histidine + Water <=> L-alanine + L-histidine  (cytosol)
   Genes: (g.29565.CDS.3968 or g.29565.CDS.4711) or (g.29565.CDS.5415 or g.29565.CDS.3708) or g.29565.CDS.3227

6. Hydrolysis of L-alanyl-L-leucine, EC 3.4.11.23
   L-alanyl-L-leucine + Water <=> L-alanine + L-leucine  (cytosol)
   Genes: (g.29565.CDS.3968 or g.29565.CDS.4711) or (g.29565.CDS.5415 or g.29565.CDS.3708) or g.29565.CDS.3227

7. Hydrolysis of L-alanyl-L-threonine, EC 3.4.11.23
   L-alanyl-L-threonine + Water <=> L-alanine + L-threonine  (cytosol)
   Genes: (g.29565.CDS.3968 or g.29565.CDS.4711) or (g.29565.CDS.5415 or g.29565.CDS.3708) or g.29565.CDS.3227

8. Hydrolysis of L-methionyl-L-alanine, EC 3.4.11.23
   Water + L-methionyl-L-alanine <=> L-alanine + L-methionine  (cytosol)
   Genes: (g.29565.CDS.5415 or g.29565.CDS.3708) or g.29565.CDS.3227 or (g.29565.CDS.3968 or g.29565.CDS.4711)

9. Hydrolysis of Glycyl-L-methionine, EC 3.4.11.23
   Glycyl-L-methionine + Water <=> Glycine + L-methionine  (cytosol)
   Genes: (g.29565.CDS.3968 or g.29565.CDS.4711) or (g.29565.CDS.5415 or g.29565.CDS.3708) or g.29565.CDS.3227

10. Hydrolysis of Glycyl-L-asparagine, EC 3.4.11.23
   Glycyl-L-asparagine + Water <=> L-asparagine + Glycine  (cytosol)
   Genes: (g.29565.CDS.3968 or g.29565.CDS.4711) or (g.29565.CDS.5415 or g.29565.CDS.3708) or g.29565.CDS.3227

11. Hydrolysis of Glycyl-L-aspartate, EC 3.4.11.23
   Glycyl-L-aspartate + Water <=> L-aspartate + Glycine  (cytosol)
   Genes: (g.29565.CDS.3968 or g.29565.CDS.4711) or (g.29565.CDS.5415 or g.29565.CDS.3708) or g.29565.CDS.3227

12. Hydrolysis of Glycyl-L-glutamine, EC 3.4.11.23
   Glycyl-L-glutamine + Water <=> L-glutamine + Glycine  (cytosol)
   Genes: (g.29565.CDS.3968 or g.29565.CDS.4711) or (g.29565.CDS.5415 or g.29565.CDS.3708) or g.29565.CDS.3227

13. Hydrolysis of Glycyl-L-glutamate, EC 3.4.11.23
   Glycyl-L-glutamate + Water <=> L-glutamate + Glycine  (cytosol)
   Genes: (g.29565.CDS.3968 or g.29565.CDS.4711) or (g.29565.CDS.5415 or g.29565.CDS.3708) or g.29565.CDS.3227

14. Hydrolysis of Glycylleucine, EC 3.4.11.2
   Glycylleucine + Water <=> Glycine + L-leucine  (cytosol)
   Genes: (g.29565.CDS.3968 or g.29565.CDS.4711) or (g.29565.CDS.5415 or g.29565.CDS.3708) or g.29565.CDS.3227

15. Hydrolysis of Glycylphenylalanine, EC 3.4.11.2
   Glycylphenylalanine + Water <=> Glycine + L-phenylalanine  (cytosol)
   Genes: (g.29565.CDS.3968 or g.29565.CDS.4711) or (g.29565.CDS.5415 or g.29565.CDS.3708) or g.29565.CDS.3227

16. Hydrolysis of Prolylglycine, EC 3.4.13.18
   Glycylproline + Water <=> Glycine + L-proline  (cytosol)
   Genes: (g.29565.CDS.3968 or g.29565.CDS.4711) or (g.29565.CDS.5415 or g.29565.CDS.3708) or g.29565.CDS.3227

17. Hydrolysis of Glycyl-L-tyrosine, EC 3.4.11.23
   Glycyl-L-tyrosine + Water <=> Glycine + L-tyrosine  (cytosol)
   Genes: (g.29565.CDS.3968 or g.29565.CDS.4711) or (g.29565.CDS.5415 or g.29565.CDS.3708) or g.29565.CDS.3227

18. Gly-Cys aminopeptidase
   Gly-Cys + Water => L-cysteine + Glycine  (cytosol)
   Genes: (g.29565.CDS.3968 or g.29565.CDS.4711) or (g.29565.CDS.5415 or g.29565.CDS.3708) or g.29565.CDS.3227

Genes: g.29565.CDS.3968, g.29565.CDS.4711, g.29565.CDS.5415, g.29565.CDS.3708, g.29565.CDS.3227

Subsystem: Peptide metabolism